One subsystem of Path2Models BMID000000140206, a genome-scale metabolic model of Cytophaga hutchinsonii (strain ATCC 33406 / NCIMB 9469): 15 reactions and 13 genes.
The model assigns no subsystems; reactions are grouped by the KEGG pathway of their KEGG reaction, so a group may be only a fragment of its pathway. Arrows are two-way because the pipeline did not curate directions.

1. Pyridoxamine-5'-phosphate:oxygen oxidoreductase (deaminating), EC 1.4.3.5
   H2O + pyridoxamine 5'-phosphate(1-) + dioxygen <-> NH4(+) + pyridoxal 5'-phosphate + hydrogen peroxide  (intracellular)
   Genes: CHU_1775 or MetaCyc_GJ83_1778_MONOMER

2. Pyridoxamine:oxygen oxidoreductase (deaminating), EC 1.4.3.5
   H2O + dioxygen + pyridoxaminium(1+) <-> NH4(+) + hydrogen peroxide + pyridoxal  (intracellular)
   Genes: CHU_1775

3. Pyridoxine:oxygen oxidoreductase (deaminating), EC 1.1.3.12, 1.4.3.5
   dioxygen + pyridoxine <-> hydrogen peroxide + pyridoxal  (intracellular)
   Genes: CHU_1775

4. Pyridoxine:NADP+ 4-oxidoreductase, EC 1.1.1.65
   H(+) + pyridoxal + NADPH <-> pyridoxine + NADP(+)  (intracellular)
   Genes: CHU_1775

5. ATP:pyridoxine 5'-phosphotransferase, EC 2.7.1.-, 2.7.1.35
   H(+) + pyridoxine 5'-phosphate(2-) + ADP <-> ATP + pyridoxine  (intracellular)

6. ATP:pyridoxal 5'-phosphotransferase, EC 2.7.1.35
   H(+) + pyridoxal 5'-phosphate + ADP <-> ATP + pyridoxal  (intracellular)

7. Pyridoxine 5-phosphate:oxygen oxidoreductase, EC 1.4.3.5
   dioxygen + pyridoxine 5'-phosphate(2-) <-> pyridoxal 5'-phosphate + hydrogen peroxide  (intracellular)
   Genes: CHU_1775 or MetaCyc_GJ83_1778_MONOMER

8. pyridoxine 5'-phosphate synthase, EC 2.6.99.2
   H(+) + 2 H2O + pyridoxine 5'-phosphate(2-) + phosphate <-> 3-ammonio-2-oxopropyl phosphate(1-) + 1-deoxy-D-xylulose 5-phosphate(2-)  (intracellular)
   Genes: CHU_3403 or MetaCyc_GJ83_3399_MONOMER

9. R07406, EC 1.1.1.262
   2 H(+) + (2S)-2-amino-3-oxo-4-(phosphonatooxy)butanoate <-> 3-ammonio-2-oxopropyl phosphate(1-) + CO(2)  (intracellular)

10. ATP:pyridoxal 5'-phosphotransferase, EC 2.7.1.35
   H(+) + pyridoxamine 5'-phosphate(1-) + ADP <-> ATP + pyridoxaminium(1+)  (intracellular)

11. O-Phospho-4-hydroxy-L-threonine phospho-lyase (adding water), EC 4.2.3.1
   H2O + 4-(phosphonooxy)-L-threonine <-> 4-hydroxy-L-threonine + phosphate  (intracellular)
   Genes: CHU_0075

12. NAD-dependent threonine 4-phosphate dehydrogenase, EC 1.1.1.262
   2 H(+) + NADH(2-) + (2S)-2-amino-3-oxo-4-(phosphonatooxy)butanoate <-> 4-(phosphonooxy)-L-threonine + NAD(+)  (intracellular)
   Genes: CHU_1627 or MetaCyc_GJ83_1624_MONOMER

13. 4-phospho-D-erythronate:NAD+ 2-oxidoreductase, EC 1.1.1.290
   H(+) + NADH(2-) + (R)-3-hydroxy-2-oxo-4-(phosphonatoooxy)butanoate <-> 4-O-phosphonato-D-erythronate(3-) + NAD(+)  (intracellular)
   Genes: MetaCyc_GJ83_997_MONOMER

14. D-erythrose 4-phosphate:NAD+ oxidoreductase, EC 1.2.1.72
   H2O + D-erythrose 4-phosphate(2-) + NAD(+) <-> 2 H(+) + NADH(2-) + 4-O-phosphonato-D-erythronate(3-)  (intracellular)
   Genes: MetaCyc_GJ83_263_MONOMER

15. O-Phospho-4-hydroxy-L-threonine:2-oxoglutarate aminotransferase, EC 2.6.1.52
   2-oxoglutarate + 4-(phosphonooxy)-L-threonine <-> (R)-3-hydroxy-2-oxo-4-(phosphonatoooxy)butanoate + L-glutamate  (intracellular)
   Genes: CHU_0995 or CHU_2704 or MetaCyc_GJ83_996_MONOMER or MetaCyc_GJ83_2700_MONOMER

Subsystem: Vitamin B6 metabolism